De Novo Triacylglycerol Biosynthesis TG(21:0/16:0/a-25:0) (SMP0109509, PW110552)

Organism: Bos taurus
Category: Metabolic
Propagated by homology from PW036288

Summary
A triglyceride (TG, triacylglycerol, TAG, or triacylglyceride) is an ester derived from glycerol and three fatty acids. Triglycerides are the main constituents of body fat in humans and other animals, as well as vegetable fat. They are also present in the blood to enable the bidirectional transference of adipose fat and blood glucose from the liver, and are a major component of human skin oils (Wikipedia). De novo biosynthesis of triglycerides is also known as the phosphatidic acid pathway, and it is mainly associated with the liver and adipose tissue. All membrane-localized enzymes are coloured dark green in the image. First, dihydroxyacetone phosphate (or glycerone phosphate) from glycolysis is used by the cytosolic enzyme glycerol-3-phosphate dehydrogenase [NAD(+)] to synthesize sn-glycerol 3-phosphate. Second, the mitochondrial outer membrane enzyme glycerol-3-phosphate acyltransferase esterifies an acyl-group to the sn-1 position of sn-glycerol 3-phosphate to form 1-acyl-sn-glycerol 3-phosphate (lysophosphatidic acid or LPA). The next three steps are localized to the endoplasmic reticulum membrane. The enzyme 1-acyl-sn-glycerol-3-phosphate acyltransferase converts LPA into phosphatidic acid (1,2-diacyl-sn-glycerol 3-phosphate) by esterifying an acyl-group to the sn-2 position of the glycerol backbone. Next, magnesium-dependent phosphatidate phosphatase catalyzes the conversion of phosphatidic acid into diacylglycerol. Last, the enzyme diacylglycerol O-acyltransferase synthesizes triacylglycerol from diacylglycerol and a fatty acyl-CoA.

Proteins
Glycerol-3-phosphate dehydrogenase [NAD(+)], cytoplasmic (GPD1, Q5EA88); Dihydroxyacetone phosphate acyltransferase (GNPAT, A4IF87); Lipin 1 (LPIN1, E1BPE8); Diacylglycerol O-acyltransferase 1 (DGAT1, Q8MK44); 1-acyl-sn-glycerol-3-phosphate acyltransferase alpha (AGPAT1, Q95JH2)

Metabolites
Anteisopentacosanoyl-CoA; Coenzyme A; DG(21:0/16:0/0:0); Dihydroxyacetone phosphate; Glycerol 3-phosphate; Heneicosanoyl-CoA; Hydrogen Ion; LPA(21:0/0:0); NAD; NADH; PA(21:0/16:0); Palmityl-CoA; Phosphate; TG(21:0/16:0/a-25:0); Water

Reactions and transport
1. NADH + Dihydroxyacetone phosphate + Hydrogen Ion => NAD + Glycerol 3-phosphate; enzyme: Glycerol-3-phosphate dehydrogenase [NAD(+)], cytoplasmic (GPD1)
2. Heneicosanoyl-CoA + Glycerol 3-phosphate => Coenzyme A + LPA(21:0/0:0); enzyme: Dihydroxyacetone phosphate acyltransferase (GNPAT)
3. Transport: LPA(21:0/0:0) [Mitochondrial Outer Membrane] => LPA(21:0/0:0) [Endoplasmic Reticulum Membrane]
4. LPA(21:0/0:0) + Palmityl-CoA => Coenzyme A + PA(21:0/16:0); enzyme: 1-acyl-sn-glycerol-3-phosphate acyltransferase alpha (AGPAT1)
5. Water + PA(21:0/16:0) => DG(21:0/16:0/0:0) + Phosphate; enzyme: Lipin 1 (LPIN1)
6. DG(21:0/16:0/0:0) + Anteisopentacosanoyl-CoA => Coenzyme A + TG(21:0/16:0/a-25:0); enzyme: Diacylglycerol O-acyltransferase 1 (DGAT1)

Linked pathways
Glycolysis via Dihydroxyacetone phosphate

References
PMID 8944226